Organism: Bos taurus
Category: Metabolic
Propagated by homology from PW025731

Reactions among these elements:
1. Dihydroxyacetone phosphate + NADH => Glycerol 3-phosphate + NAD; catalyst: Glycerol-3-phosphate dehydrogenase [NAD(+)], cytoplasmic (GPD1)
2. Arachidonyl-CoA + Glycerol 3-phosphate => Coenzyme A + LysoPA(20:4(5Z,8Z,11Z,14Z)/0:0); catalyst: Glycerol-3-phosphate acyltransferase (GNPAT)
3. LysoPA(20:4(5Z,8Z,11Z,14Z)/0:0) + Nervonoyl-CoA => Coenzyme A + PA(20:4(5Z,8Z,11Z,14Z)/24:1(15Z)); catalyst: 1-Acyl-sn-glycerol-3-phosphate acyltransferase (AGPAT1)
4. PA(20:4(5Z,8Z,11Z,14Z)/24:1(15Z)) + Water => DG(20:4(5Z,8Z,11Z,14Z)/24:1(15Z)/0:0) + Phosphate; catalyst: Phosphatidate phosphatase
5. DG(20:4(5Z,8Z,11Z,14Z)/24:1(15Z)/0:0) + α-Linolenoyl-CoA => TG(20:4(5Z,8Z,11Z,14Z)/24:1(15Z)/18:3(9Z,12Z,15Z)) + Coenzyme A; catalyst: Diacylglycerol O-acyltransferase

Proteins:
Glycerol-3-phosphate dehydrogenase [NAD(+)], cytoplasmic (GPD1, Q5EA88)

Metabolites:
Arachidonyl-CoA; Coenzyme A; DG(20:4(5Z,8Z,11Z,14Z)/24:1(15Z)/0:0); Dihydroxyacetone phosphate; Glycerol 3-phosphate; Hydrogen Ion; LysoPA(20:4(5Z,8Z,11Z,14Z)/0:0); NAD; NADH; Nervonoyl-CoA; PA(20:4(5Z,8Z,11Z,14Z)/24:1(15Z)); Phosphate; TG(20:4(5Z,8Z,11Z,14Z)/24:1(15Z)/18:3(9Z,12Z,15Z)); Water; α-Linolenoyl-CoA

Description:
A triglyceride (TG, triacylglycerol, TAG, or triacylglyceride) is an ester derived from glycerol and three fatty acids. Triglycerides are the main constituents of body fat in humans and other animals, as well as vegetable fat. They are also present in the blood to enable the bidirectional transference of adipose fat and blood glucose from the liver, and are a major component of human skin oils. (Wikipedia) De novo biosynthesis of triglycerides is also known as the phosphatidic acid pathway, and it is mainly associated with the liver and adipose tissue. All membrane-localized enzymes are coloured dark green in the image. First, dihydroxyacetone phosphate (or glycerone phosphate) from glycolysis is used by the cytosolic enzyme glycerol-3-phosphate dehydrogenase [NAD(+)] to synthesize sn-glycerol 3-phosphate. Second, the mitochondrial outer membrane enzyme glycerol-3-phosphate acyltransferase esterifies an acyl-group to the sn-1 position of sn-glycerol 3-phosphate to form 1-acyl-sn-glycerol 3-phosphate (lysophosphatidic acid or LPA). The next three steps are localized to the endoplasmic reticulum membrane. The enzyme 1-acyl-sn-glycerol-3-phosphate acyltransferase converts LPA into phosphatidic acid (1,2-diacyl-sn-glycerol 3-phosphate) by esterifying an acyl-group to the sn-2 position of the glycerol backbone. Next, magnesium-dependent phosphatidate phosphatase catalyzes the conversion of phosphatidic acid into diacylglycerol. Last, the enzyme diacylglycerol O-acyltransferase synthesizes triacylglycerol from diacylglycerol and a fatty acyl-CoA.

Pathway: De Novo Triacylglycerol Biosynthesis TG(20:4(5Z,8Z,11Z,14Z)/24:1(15Z)/18:3(9Z,12Z,15Z)) (PW158814)